# Sulfur cycle - Salmonella enterica subsp. enterica serovar Typhimurium var. 5- CFSAN001921
KEGG pathway setc01320
Organism: Salmonella enterica subsp. enterica serovar Typhimurium var. 5- CFSAN001921 (Prokaryotes > Bacteria > Enterobacteria > Salmonella)
The steps and any description are KEGG's general ones. This genome's genes are matched to them by orthology.
Class: Pathway map

Sulfur is one of the six most common chemical elements CHNOPS that constitute living organisms. This map shows a biogeochemical cycle of sulfur compounds and how different microorganisms are responsible for chemical transformations under different environments including atmospheric, hydrospheric and lithospheric environments. Details of chemical reactions and responsible enzymes are shown in map00920 for Sulfur metabolism. Here chemical transformations are represented by KEGG modules, including sulfur reduction from elemental sulfur to hydrogen sulfide by sulfur-reducing bacteria and archaea, sulfide oxidation from hydrogen sulfide to elemental sulfur by sulfur-oxidizing phototrophs, sulfur oxidataion from thiosulfate to sulfate by sulfur-oxidizing chemotrophs, dissimilatory sulfate reduction by sulfate-reducing bacteria and archaea, and assimilatory sulfate reduction by both prokaryotes and eukaryotes excluding animals.

Assimilatory sulfate reduction, sulfate => H2S (module M00176, complete in this genome)
1) Sulfate => Adenylyl sulfate. ATP + Sulfate <=> Diphosphate + Adenylyl sulfate (R00529, EC 2.7.7.4). Catalysed by sulfate adenylyltransferase subunit 1: cysN (CFSAN001921_02405); sulfate adenylyltransferase subunit 2: CFSAN001921_02400.
2) Adenylyl sulfate => 3'-Phosphoadenylyl sulfate. ATP + Adenylyl sulfate <=> ADP + 3'-Phosphoadenylyl sulfate (R00509, EC 2.7.1.25). Catalysed by adenylylsulfate kinase: CFSAN001921_02410.
3) 3'-Phosphoadenylyl sulfate => Sulfite. Thioredoxin + 3'-Phosphoadenylyl sulfate <=> Thioredoxin disulfide + Sulfite + Adenosine 3',5'-bisphosphate (R02021, EC 1.8.4.8). Catalysed by phosphoadenosine phosphosulfate reductase: CFSAN001921_02345.
4) Sulfite => Hydrogen sulfide. Hydrogen sulfide + 3 NADP+ + 3 H2O <=> Sulfite + 3 NADPH + 3 H+ (R00858, EC 1.8.1.2). Catalysed by sulfite reductase (NADPH) flavoprotein alpha-component: cysJ (CFSAN001921_02335); sulfite reductase (NADPH) hemoprotein beta-component: CFSAN001921_02340.

Further reactions
  Hydrogen sulfide => L-Cysteine. O-Acetyl-L-serine + Hydrogen sulfide <=> L-Cysteine + Acetate (R00897, EC 2.5.1.47). Catalysed by cysteine synthase: CFSAN001921_04620, CFSAN001921_14740.
  Links Tetrathionate and Thiosulfate. Tetrathionate + 2 e- <=> 2 Thiosulfate (R10150). Catalysed by tetrathionate reductase subunit A: CFSAN001921_10230; tetrathionate reductase subunit C: CFSAN001921_10225.

Modules complete in this genome
  Cysteine biosynthesis, serine => cysteine (M00021)
  Assimilatory sulfate reduction, sulfate => H2S (M00176)
